Protocatechuate branch of beta-ketoadipate pathway in Bradyrhizobium diazoefficiens USDA 110
Subsystem of Bradyrhizobium_japonicum_USDA_110_SEED_model (yw595/SEED), a genome-scale metabolic model of Bradyrhizobium diazoefficiens USDA 110. It holds 4 reactions and 10 genes.

- H+ + 4-Carboxymuconolactone => CO2 + 3-oxoadipate-enol-lactone in the cytosol. 4-Carboxymuconolactone carboxy-lyase (EC 4.1.1.44), encoded by (peg.1385) or (peg.4577) or (peg.4600).
- O2 + Protocatechuate => 2 H+ + 3-Carboxy-cis,cis-muconate in the cytosol. Protocatechuate:oxygen 3,4-oxidoreductase (decyclizing) (EC 1.13.11.3), encoded by (peg.2333 and peg.2334) or (peg.927 and peg.928).
- 4-Carboxymuconolactone <=> H+ + 3-Carboxy-cis,cis-muconate in the cytosol. 2-Carboxy-2,5-dihydro-5-oxofuran-2-acetate lyase (decyclizing) (EC 5.5.1.2), encoded by (peg.5667) or (peg.7942).
- Acetyl-CoA + Succinyl-CoA <=> CoA + 3-Oxoadipyl-CoA in the cytosol. Succinyl-CoA:acetyl-CoA C-acyltransferase (EC 2.3.1.16), encoded by peg.925.